One subsystem of 160491.19 (emmamglass/PATHGENN), a genome-scale metabolic model of Streptococcus pyogenes str. Manfredo: 3 reactions and 4 genes.
The model file names no subsystems; reactions are grouped by the subsystem or pathway that their identifiers have in BiGG, VMH, KEGG or MetaCyc, so a group may be only a fragment of its pathway.
Identifiers like salb:XNR_1589 are KEGG genes, often of other species, which seem to stand in for this genome's matching genes.

- Thiamine phosphate + H2O -> Thiamin + Phosphate + H+ in the cytosol. Rxnqt-4191.D (EC 3.1.3.-, 3.1.3.100, 3.1.3.2), encoded by salb:XNR_1589 or psuu:Psuf_007680 or spf:SpyM50202.
- ATP + Thiamin <-> AMP + TPP + H+ in the cytosol. Thiamine Pyrophosphokinase (EC 2.7.6.2), encoded by spf:SpyM50204.
- H2O + TPP <-> Phosphate + H+ + Thiamine phosphate in the cytosol. Thiamin Diphosphate Phosphohydrolase (EC 3.6.1.15), encoded by salb:XNR_1589 or psuu:Psuf_007680 or spf:SpyM50202.

Subsystem: Thiamine metabolism